483.52 (emmamglass/PATHGENN): Monoterpenoid biosynthesis
Organism: Neisseria cinerea
3 reactions and 1 gene.
The model file names no subsystems; reactions are grouped by the subsystem or pathway that their identifiers have in BiGG, VMH, KEGG or MetaCyc, so a group may be only a fragment of its pathway.

- Limonene + NADPH + O2 + H+ => (-)-trans-Carveol + H2O + NADP in the cytosol. (-)-Limonene,NADPH:oxygen oxidoreductase (6-hydroxylating) (EC 1.14.13.48), encoded by ag:AAC25032.
- NADP + (-)-trans-Carveol <=> Carvol + NADPH + H+ in the cytosol. Carveol Dehydrogenase (EC 1.1.1.243), encoded by ag:AAC25032.
- NADPH + O2 + H+ + Limonene => Perillyl alcohol + H2O + NADP in the cytosol. (-)-Limonene,NADPH:oxygen oxidoreductase (7-hydroxylating) (EC 1.14.13.49), encoded by ag:AAC25032.